Alanine and Aspartate Metabolism in an organism or community that the file does not name
Subsystem of MegaModel for ASV00004 from 2 GCFs (ModelSEED/ProjectNotebooks), a genome-scale metabolic model of an organism or community that the file does not name. It holds 5 reactions and 6 genes.
The model file names no subsystems; reactions are grouped by the subsystem or pathway that their identifiers have in BiGG, VMH, KEGG or MetaCyc, so a group may be only a fragment of its pathway.

1. Alanine Racemase (ALAR), EC 5.1.1.1
   L-alanine ⇌ D-alanine  (cytosol)
   Genes: 930942.3.81.peg
   Rhea 20252; KEGG R00401; MetaNetX MNXR95693

2. D-alanine--D-alanine ligase (EC 6.3.2.4) (ALAALA)
   2 D-alanine + ATP → D-Alanyl-D-alanine + ADP + H+ + phosphate  (cytosol)
   MetaNetX MNXR614

3. Asparagine Synthase (Glutamine-Hydrolysing) (ASNS1), EC 6.3.5.4
   L-aspartate + ATP + L-glutamine + H2O → L-asparagine + AMP + L-glutamate + H+ + Diphosphate  (cytosol)
   Genes: 930942.3.1606_11.peg
   Rhea 12231; KEGG R00578; MetaNetX MNXR96059

4. Aspartate Transaminase (ASPTA), EC 2.6.1.1
   2-Oxoglutarate + L-aspartate ⇌ Oxaloacetate + L-glutamate  (cytosol)
   Genes: 930942.3.272.peg or 930942.3.952.peg or 930942.3.982.peg
   Rhea 21827; KEGG R00355; MetaNetX MNXR96079

5. asparagine synthetase (ASNS2), EC 6.3.1.1
   L-aspartate + ATP + Ammonium → AMP + L-asparagine + H+ + Diphosphate  (cytosol)
   Genes: 930942.3.1266.peg
   MetaNetX MNXR81756

Genes: 930942.3.81.peg, 930942.3.1606_11.peg, 930942.3.1266.peg, 930942.3.272.peg, 930942.3.952.peg, 930942.3.982.peg